Organism: Homo sapiens
Category: Metabolic

Reactions:
1. NADH + Dihydroxyacetone phosphate + Hydrogen Ion => NAD + Glycerol 3-phosphate; enzyme: Glycerol-3-phosphate dehydrogenase [NAD(+)], cytoplasmic (GPD1)
2. Glycerol 3-phosphate + Erucoyl-CoA => Coenzyme A + LPA(22:1(13Z)/0:0); enzyme: Glycerol-3-phosphate acyltransferase 1, mitochondrial (GPAM)
3. LPA(22:1(13Z)/0:0) + Meadoyl-CoA => Coenzyme A + PA(22:1(13Z)/20:3(5Z,8Z,11Z)); enzyme: 1-acyl-sn-glycerol-3-phosphate acyltransferase alpha (AGPAT1)
4. Water + PA(22:1(13Z)/20:3(5Z,8Z,11Z)) => DG(22:1(13Z)/20:3(5Z,8Z,11Z)/0:0) + Phosphate; enzyme: Phosphatidate phosphatase LPIN1 (LPIN1)
5. Osbondoyl-CoA + DG(22:1(13Z)/20:3(5Z,8Z,11Z)/0:0) => Coenzyme A + TG(22:1(13Z)/20:3(5Z,8Z,11Z)/22:5(4Z,7Z,10Z,13Z,16Z)); enzyme: Diacylglycerol O-acyltransferase 1 (DGAT1)

Linked pathways:
Glycolysis via Dihydroxyacetone phosphate

Proteins:
Glycerol-3-phosphate acyltransferase 1, mitochondrial (GPAM, Q9HCL2); Glycerol-3-phosphate dehydrogenase [NAD(+)], cytoplasmic (GPD1, P21695); 1-acyl-sn-glycerol-3-phosphate acyltransferase alpha (AGPAT1, Q99943); Diacylglycerol O-acyltransferase 1 (DGAT1, O75907); Phosphatidate phosphatase LPIN1 (LPIN1, Q14693)

Metabolites:
Coenzyme A; DG(22:1(13Z)/20:3(5Z,8Z,11Z)/0:0); Dihydroxyacetone phosphate; Erucoyl-CoA; Glycerol 3-phosphate; Hydrogen Ion; LPA(22:1(13Z)/0:0); Meadoyl-CoA; NAD; NADH; Osbondoyl-CoA; PA(22:1(13Z)/20:3(5Z,8Z,11Z)); Phosphate; TG(22:1(13Z)/20:3(5Z,8Z,11Z)/22:5(4Z,7Z,10Z,13Z,16Z)); Water

Description:
A triglyceride (TG, triacylglycerol, TAG, or triacylglyceride) is an ester derived from glycerol and three fatty acids. Triglycerides are the main constituents of body fat in humans and other animals, as well as vegetable fat. They are also present in the blood to enable the bidirectional transference of adipose fat and blood glucose from the liver, and are a major component of human skin oils. (Wikipedia) De novo biosynthesis of triglycerides is also known as the phosphatidic acid pathway, and it is mainly associated with the liver and adipose tissue. All membrane-localized enzymes are coloured dark green in the image. First, dihydroxyacetone phosphate (or glycerone phosphate) from glycolysis is used by the cytosolic enzyme glycerol-3-phosphate dehydrogenase [NAD(+)] to synthesize sn-glycerol 3-phosphate. Second, the mitochondrial outer membrane enzyme glycerol-3-phosphate acyltransferase esterifies an acyl-group to the sn-1 position of sn-glycerol 3-phosphate to form 1-acyl-sn-glycerol 3-phosphate (lysophosphatidic acid or LPA). The next three steps are localized to the endoplasmic reticulum membrane. The enzyme 1-acyl-sn-glycerol-3-phosphate acyltransferase converts LPA into phosphatidic acid (1,2-diacyl-sn-glycerol 3-phosphate) by esterifying an acyl-group to the sn-2 position of the glycerol backbone. Next, magnesium-dependent phosphatidate phosphatase catalyzes the conversion of phosphatidic acid into diacylglycerol. Last, the enzyme diacylglycerol O-acyltransferase synthesizes triacylglycerol from diacylglycerol and a fatty acyl-CoA.

References:
PMID 18238778, PMID 21873652, PMID 16214399, PMID 8944226, PMID 24549054, PMID 7772607, PMID 14702039, PMID 17974005

Pathway: De Novo Triacylglycerol Biosynthesis TG(22:1(13Z)/20:3(5Z,8Z,11Z)/22:5(4Z,7Z,10Z,13Z,16Z)) (SMP0023574, PW024449)